One subsystem of faecalibacterium_taiwanense (brovolia/bacmodel), a genome-scale metabolic model of Faecalibacterium taiwanense: 7 reactions and 3 genes.

reaction | equation | compartment | EC | gene rule | PMID
L-Cysteine hydrogen-sulfide-lyase (deaminating; pyruvate-forming) | H2O + L-Cysteine => H+ + Pyruvate + NH3 + H2S | cytosol | 4.4.1.1, 4.4.1.28 | scaffold5_size311984_150 or scaffold6_size222276_46 or scaffold6_size222276_86 | -
L-Cystine L-Cysteine-lyase (deaminating) | H2O + L-Cystine <=> Pyruvate + NH3 + Thiocysteine | cytosol | 4.4.1.1, 4.4.1.28 | scaffold5_size311984_150 or scaffold6_size222276_46 or scaffold6_size222276_86 | -
Cystathionine L-homocysteine-lyase (deaminating) | H2O + Cystathionine => Pyruvate + NH3 + Homocysteine | cytosol | 4.4.1.13 | scaffold6_size222276_46 or scaffold6_size222276_86 | -
Selenocystathionine L-homocysteine-lyase (deaminating) | H2O + Selenocystathionine => Pyruvate + NH3 + Selenohomocysteine | cytosol | 4.4.1.13 | scaffold6_size222276_46 or scaffold6_size222276_86 | -
S-Alkyl-L-cysteine alkylthiol-lyase (deaminating) | H2O + H+ + S-Alkyl-L-cysteine => Pyruvate + NH3 + Alkyl thiol | cytosol | 4.4.1.13 | scaffold6_size222276_46 or scaffold6_size222276_86 | -
RS-CH2-CH(NH3+)COO- thiol-lyase (deaminating) | H2O + H+ + S-Aryl-L-cysteine => Pyruvate + NH3 + RSH | cytosol | 4.4.1.13 | scaffold6_size222276_46 or scaffold6_size222276_86 | -
L-cystathionine L-homocysteine-lyase (deaminating; pyruvate-forming) | H2O + (2R)-2-azaniumyl-4-{[(2R)-2-azaniumyl-2-carboxylatoethyl]sulfanyl}butanoate => Pyruvate + NH3 + Homocysteine | cytosol | 4.4.1.13 | scaffold6_size222276_46 or scaffold6_size222276_86 | -

Genes: scaffold5_size311984_150, scaffold6_size222276_46, scaffold6_size222276_86

Subsystem: S-(6-hydroxy-4-methylhexan-4-yl)-L-cysteinylglycine degradation